A KEGG organism pathway
Organism: Chlamydia psittaci 84/55 (Prokaryotes > Bacteria > Chlamydiota > Chlamydia)
Projected from a reference pathway through KEGG orthologs, so not all of it need apply to this organism.

Reaction sequence 1
1. Phosphoenolpyruvate + D-Erythrose 4-phosphate => 2-Dehydro-3-deoxy-D-arabino-heptonate 7-phosphate. Phosphoenolpyruvate + D-Erythrose 4-phosphate + H2O <=> 2-Dehydro-3-deoxy-D-arabino-heptonate 7-phosphate + Orthophosphate (R01826, EC 2.5.1.54). Catalysed by 3-deoxy-7-phosphoheptulonate synthase: aroG (B595_0296).
2. 2-Dehydro-3-deoxy-D-arabino-heptonate 7-phosphate => 3-Dehydroquinate. 2-Dehydro-3-deoxy-D-arabino-heptonate 7-phosphate <=> 3-Dehydroquinate + Orthophosphate (R03083, EC 4.2.3.4). Catalysed by 3-dehydroquinate synthase: aroB (B595_0833).
3. 3-Dehydroquinate => 3-Dehydroshikimate. 3-Dehydroquinate <=> 3-Dehydroshikimate + H2O (R03084, EC 4.2.1.10). Catalysed by 3-dehydroquinate dehydratase / shikimate dehydrogenase: aroE (B595_0834).
4. 3-Dehydroshikimate => Shikimate. Shikimate + NADP+ <=> 3-Dehydroshikimate + NADPH + H+ (R02413, EC 1.1.1.25). Catalysed by 3-dehydroquinate dehydratase / shikimate dehydrogenase: aroE.
5. Shikimate => Shikimate 3-phosphate. ATP + Shikimate <=> ADP + Shikimate 3-phosphate (R02412, EC 2.7.1.71). Catalysed by shikimate kinase: B595_0831.
6. Shikimate 3-phosphate => 5-O-(1-Carboxyvinyl)-3-phosphoshikimate. Phosphoenolpyruvate + Shikimate 3-phosphate <=> Orthophosphate + 5-O-(1-Carboxyvinyl)-3-phosphoshikimate (R03460, EC 2.5.1.19). Catalysed by 3-phosphoshikimate 1-carboxyvinyltransferase: aroA (B595_0830).
7. 5-O-(1-Carboxyvinyl)-3-phosphoshikimate => Chorismate. 5-O-(1-Carboxyvinyl)-3-phosphoshikimate <=> Chorismate + Orthophosphate (R01714, EC 4.2.3.5). Catalysed by chorismate synthase: aroC (B595_0832).

Reaction sequence 2
1. Glycerone phosphate <=> D-Glyceraldehyde 3-phosphate. D-Glyceraldehyde 3-phosphate <=> Glycerone phosphate (R01015, EC 5.3.1.1). Catalysed by triosephosphate isomerase (TIM): tpiA (B595_0360).
2. D-Glyceraldehyde 3-phosphate <=> 3-Phospho-D-glyceroyl phosphate. D-Glyceraldehyde 3-phosphate + Orthophosphate + NAD+ <=> 3-Phospho-D-glyceroyl phosphate + NADH + H+ (R01061, EC 1.2.1.12). Catalysed by glyceraldehyde 3-phosphate dehydrogenase (phosphorylating): gap (B595_0134).
3. 3-Phospho-D-glyceroyl phosphate <=> 3-Phospho-D-glycerate. ATP + 3-Phospho-D-glycerate <=> ADP + 3-Phospho-D-glyceroyl phosphate (R01512, EC 2.7.2.3). Catalysed by phosphoglycerate kinase: pgk (B595_0078).
4. 3-Phospho-D-glycerate <=> 2-Phospho-D-glycerate. 2-Phospho-D-glycerate <=> 3-Phospho-D-glycerate (R01518, EC 5.4.2.11). Catalysed by 2,3-bisphosphoglycerate-dependent phosphoglycerate mutase: gpm1 (B595_1035).
5. 2-Phospho-D-glycerate <=> Phosphoenolpyruvate. 2-Phospho-D-glycerate <=> Phosphoenolpyruvate + H2O (R00658, EC 4.2.1.11). Catalysed by enolase 1/2/3: eno (B595_1104).
6. Phosphoenolpyruvate => Pyruvate. ATP + Pyruvate <=> ADP + Phosphoenolpyruvate (R00200, EC 2.7.1.40). Catalysed by pyruvate kinase: pyk (B595_0779).

Reaction sequence 3
1. D-Fructose 6-phosphate + D-Glyceraldehyde 3-phosphate <=> D-Erythrose 4-phosphate + D-Xylulose 5-phosphate (R01067, EC 2.2.1.1). Catalysed by transketolase: B595_0996, B595_0998.
2. D-Erythrose 4-phosphate + D-Fructose 6-phosphate <=> Sedoheptulose 7-phosphate + D-Glyceraldehyde 3-phosphate. Sedoheptulose 7-phosphate + D-Glyceraldehyde 3-phosphate <=> D-Erythrose 4-phosphate + D-Fructose 6-phosphate (R08575, EC 2.2.1.2). Catalysed by transaldolase: tal (B595_0794).
3. Sedoheptulose 7-phosphate + D-Glyceraldehyde 3-phosphate <=> D-Ribose 5-phosphate + D-Xylulose 5-phosphate (R01641, EC 2.2.1.1). Catalysed by transketolase: B595_0996, B595_0998.
4. D-Xylulose 5-phosphate <=> D-Ribulose 5-phosphate. D-Ribulose 5-phosphate <=> D-Xylulose 5-phosphate (R01529, EC 5.1.3.1). Catalysed by ribulose-phosphate 3-epimerase: rpe (B595_0639).
5. D-Ribulose 5-phosphate <=> D-Ribose 5-phosphate. D-Ribose 5-phosphate <=> D-Ribulose 5-phosphate (R01056, EC 5.3.1.6). Catalysed by ribose 5-phosphate isomerase A: rpiA (B595_0735).

Reaction sequence 4 (genes listed for only part of it)
1. L-Aspartate => 4-Phospho-L-aspartate. ATP + L-Aspartate <=> ADP + 4-Phospho-L-aspartate (R00480, EC 2.7.2.4). Catalysed by aspartate kinase: B595_0818.
2. 4-Phospho-L-aspartate => L-Aspartate 4-semialdehyde. L-Aspartate 4-semialdehyde + Orthophosphate + NADP+ <=> 4-Phospho-L-aspartate + NADPH + H+ (R02291, EC 1.2.1.11). Catalysed by aspartate-semialdehyde dehydrogenase: asd (B595_0819).
3. L-Aspartate 4-semialdehyde => (2S,4S)-4-Hydroxy-2,3,4,5-tetrahydrodipicolinate. Reaction R10147. No gene is listed for this step.
4. (2S,4S)-4-Hydroxy-2,3,4,5-tetrahydrodipicolinate => 2,3,4,5-Tetrahydrodipicolinate. 2,3,4,5-Tetrahydrodipicolinate + NAD+ + H2O <=> (2S,4S)-4-Hydroxy-2,3,4,5-tetrahydrodipicolinate + NADH + H+ (R04198, EC 1.17.1.8). Catalysed by 4-hydroxy-tetrahydrodipicolinate reductase: B595_0820. Alternatively: 2,3,4,5-Tetrahydrodipicolinate + NADP+ + H2O <=> (2S,4S)-4-Hydroxy-2,3,4,5-tetrahydrodipicolinate + NADPH + H+ (R04199, EC 1.17.1.8). Catalysed by 4-hydroxy-tetrahydrodipicolinate reductase: B595_0820.
5. 2,3,4,5-Tetrahydrodipicolinate => LL-2,6-Diaminoheptanedioate. LL-2,6-Diaminoheptanedioate + 2-Oxoglutarate <=> 2,3,4,5-Tetrahydrodipicolinate + L-Glutamate + H2O (R07613, EC 2.6.1.83). Catalysed by LL-diaminopimelate aminotransferase: dapL (B595_0285).
6. LL-2,6-Diaminoheptanedioate <=> meso-2,6-Diaminoheptanedioate (R02735, EC 5.1.1.7). Catalysed by diaminopimelate epimerase: dapF (B595_0261).
7. meso-2,6-Diaminoheptanedioate => L-Lysine. Reaction R00451. No gene is listed for this step.

Further reactions
  D-Fructose 6-phosphate <=> D-Fructose 1,6-bisphosphate. ATP + D-Fructose 6-phosphate <=> ADP + D-Fructose 1,6-bisphosphate (R00756, EC 2.7.1.11). Catalysed by 6-phosphofructokinase 1: B595_0701.
  D-Fructose 1,6-bisphosphate <=> D-Glyceraldehyde 3-phosphate. D-Fructose 1,6-bisphosphate <=> Glycerone phosphate + D-Glyceraldehyde 3-phosphate (R01068, EC 4.1.2.13). Catalysed by fructose-bisphosphate aldolase, class I: B595_0579.
  Phenylpyruvate => L-Phenylalanine. L-Phenylalanine + 2-Oxoglutarate <=> Phenylpyruvate + L-Glutamate (R00694, EC 2.6.1.1). Catalysed by aspartate aminotransferase: B595_0007.
  3-(4-Hydroxyphenyl)pyruvate => L-Tyrosine. L-Tyrosine + 2-Oxoglutarate <=> 3-(4-Hydroxyphenyl)pyruvate + L-Glutamate (R00734, EC 2.6.1.1). Catalysed by aspartate aminotransferase: B595_0007.
  L-Aspartate <=> Oxaloacetate. L-Aspartate + 2-Oxoglutarate <=> Oxaloacetate + L-Glutamate (R00355, EC 2.6.1.1). Catalysed by aspartate aminotransferase: B595_0007.
  Glycine <=> L-Serine. 5,10-Methylenetetrahydrofolate + Glycine + H2O <=> Tetrahydrofolate + L-Serine (R00945, EC 2.1.2.1). Catalysed by glycine hydroxymethyltransferase: glyA (B595_0259).

Name of this pathway: Biosynthesis of amino acids - Chlamydia psittaci 84/55
KEGG pathway cpsb01230
Class: Pathway map

Modules complete in this genome
  Shikimate pathway, phosphoenolpyruvate + erythrose-4P => chorismate (M00022)
  Glycolysis, core module involving three-carbon compounds (M00002)
  Pentose phosphate pathway, non-oxidative phase, fructose-6P => ribose-5P (M00007)
